One subsystem of pathway_annotated_M_model (cdalldorf/coralme), a genome-scale metabolic model of an organism or community that the file does not name: 12 reactions and 17 genes.
The model file names no subsystems; reactions are grouped by the subsystem or pathway that their identifiers have in BiGG, VMH, KEGG or MetaCyc, so a group may be only a fragment of its pathway.

- 2 Flavodoxin semi oxidized + NADPH → 2 Flavodoxin reduced + H+ + NADP+ in the cytosol. Flavodoxin reductase (NADPH) (EC 1.18.1.2), encoded by G_PA14_20140 and G_PA14_19660.
- NADH + O2 + Ornithine → H2O + N5 hydroxyL ornithine + NAD+ in the cytosol. L ornithine 5 monooxygenase (EC 1.13.12.-), encoded by G_PA14_33810.
- Ferribactin Pputida KT2440 specific → Pyoverdine precursor I in the periplasm. Pyoverdine maduration I, encoded by G_PA14_33720 and G_PA14_33710 and G_PA14_33740.
- Pyoverdine precursor I → Pyoverdine P putida specific in the periplasm. Pyoverdine maduration 2, encoded by G_PA14_33730.
- ATP [cytosol] + H2O [cytosol] + Pyoverdine P putida specific [periplasm] → ADP [cytosol] + H+ [cytosol] + Phosphate [cytosol] + Pyoverdine P putida specific [extracellular space]. Pyoverdine export system (EC 3.6.3.-), encoded by G_PA14_33750 and G_PA14_33770 and G_PA14_33760.
- Ferrypyoverdine P putida KT2440 specific [extracellular space] + H+ [periplasm] → Ferrypyoverdine P putida KT2440 specific [periplasm] + H+ [cytosol]. Ferrypioverdine  Pputida specific  Ton dependent transport, encoded by G_PA14_09970.
- 2 Ferredoxin oxided form 2Fe 2S + H+ + NADP+ ⇌ 2 Ferredoxin oxided form 2Fe 2S + NADPH in the cytosol. Ferredoxin oxidoreductase (EC 1.18.1.2), encoded by G_PA14_14800 and G_PA14_61060.
- 2 Ferredoxin oxided form 2Fe 2S + H+ + NAD+ ⇌ 2 Ferredoxin oxided form 2Fe 2S + NADH in the cytosol. Ferredoxin oxidoreductase (EC 1.18.1.2), encoded by G_PA14_14800 and G_PA14_61060.
- ATP [cytosol] + Fe(III)dicitrate [periplasm] + H2O [cytosol] → ADP [cytosol] + Fe(III)dicitrate [cytosol] + H+ [cytosol] + Phosphate [cytosol]. Iron transport from ferric dicitrate via ABC system  periplasm (EC 3.6.3.34), encoded by G_PA14_26360 and G_PA14_26400 and G_PA14_26390.
- 2 Citrate + Fe3+ ⇌ Fe(III)dicitrate in the cytosol. Ferric dicitrate chelation, encoded by PA_s0001.
- Ferredoxin oxided form 2Fe 2S + Fe(III)dicitrate → 2 Citrate + Ferredoxin oxided form 2Fe 2S + Fe2+ in the cytosol. Ferric dicitrate reductase  frxr 22 (EC 1.18.1.2), encoded by G_PA14_14800 and G_PA14_61060.
- 2 Fe(III)dicitrate + Reduced FMN → 4 Citrate + 2 Fe2+ + FMN + 2 H+ in the cytosol. Ferric dicitrate reductase  fmn (EC 1.18.1.2), encoded by G_PA14_20140 or G_PA14_61060.

Subsystem: Iron uptake and metabolism